Cardiolipin Biosynthesis CL(8:0/14:0/i-14:0/i-14:0) (SMP0230383)

Organism: Homo sapiens
Category: Metabolite Pathway / Metabolic

Summary:
Cardiolipin (CL) is an important component of the inner mitochondrial membrane where it constitutes about 20% of the total lipid composition. It is essential for the optimal function of numerous enzymes that are involved in mitochondrial energy metabolism (Wikipedia). Cardiolipin biosynthesis occurs mainly in the mitochondria, but there also exists an alternative synthesis route for CDP-diacylglycerol that takes place in the endoplasmic reticulum. This second route may supplement this pathway. All membrane-localized enzymes are coloured dark green in the image. First, dihydroxyacetone phosphate (or glycerone phosphate) from glycolysis is used by the cytosolic enzyme glycerol-3-phosphate dehydrogenase [NAD(+)] to synthesize sn-glycerol 3-phosphate. Second, the mitochondrial outer membrane enzyme glycerol-3-phosphate acyltransferase esterifies an acyl-group to the sn-1 position of sn-glycerol 3-phosphate to form 1-acyl-sn-glycerol 3-phosphate (lysophosphatidic acid or LPA). Third, the enzyme 1-acyl-sn-glycerol-3-phosphate acyltransferase converts LPA into phosphatidic acid (PA or 1,2-diacyl-sn-glycerol 3-phosphate) by esterifying an acyl-group to the sn-2 position of the glycerol backbone. PA is then transferred to the inner mitochondrial membrane to continue cardiolipin synthesis. Fourth, magnesium-dependent phosphatidate cytidylyltransferase catalyzes the conversion of PA into CDP-diacylglycerol. Fifth, CDP-diacylglycerol--glycerol-3-phosphate 3-phosphatidyltransferase synthesizes phosphatidylglycerophosphate (PGP). Sixth, phosphatidylglycerophosphatase and protein-tyrosine phosphatase dephosphorylates PGP to form phosphatidylglycerol (PG). Last, cardiolipin synthase catalyzes the synthesis of cardiolipin by transferring a phosphatidyl group from a second CDP-diacylglycerol to PG. It requires a divalent metal cation cofactor.

Reactions among these elements:
1. Dihydroxyacetone phosphate + NADH => Glycerol 3-phosphate + NAD; catalyst: Glycerol-3-phosphate dehydrogenase [NAD(+)], cytoplasmic (GPD1)
2. Octanoyl-CoA + Glycerol 3-phosphate => Coenzyme A + LysoPA(8:0/0:0); catalyst: Glycerol-3-phosphate acyltransferase (GPAM)
3. LysoPA(8:0/0:0) + Tetradecanoyl-CoA  => Coenzyme A + PA(8:0/14:0); catalyst: 1-Acyl-sn-glycerol-3-phosphate acyltransferase epsilon

Proteins:
Glycerol-3-phosphate dehydrogenase [NAD(+)], cytoplasmic (GPD1, P21695); 1-Acyl-sn-glycerol-3-phosphate acyltransferase epsilon (AGPAT5, Q9NUQ2); Phosphatidate cytidylyltransferase 2 (CDS2, O95674); CDP-diacylglycerol--glycerol-3-phosphate 3-phosphatidyltransferase, mitochondrial (PGS1, Q32NB8); Phosphatidylglycerophosphatase and protein-tyrosine phosphatase 1 (PTPMT1, Q8WUK0); Cardiolipin synthase (CRLS1, Q9UJA2); Glycerol-3-phosphate acyltransferase

Genes in the diagram:
GPAM

Metabolites:
CDP-DG(i-14:0/i-14:0); Coenzyme A; Cytidine monophosphate; Cytidine triphosphate; Dihydroxyacetone phosphate; Glycerol 3-phosphate; Hydrogen Ion; LysoPA(8:0/0:0); NAD; NADH; Octanoyl-CoA; PA(8:0/14:0); PG(16:0/16:0); Phosphate; Pyrophosphate; Tetradecanoyl-CoA ; Water

References:
PMID 16678169, PMID 21173190, PMID 22409430, PMID 16460752, PMID 24549054, PMID 7772607, PMID 14702039, PMID 17974005